One subsystem of Lactobacillus rhamnosus strain RI-004 (Tjmoutinho/Lactobacillus), a genome-scale metabolic model of Lacticaseibacillus rhamnosus: 6 reactions and 4 genes.
The model file names no subsystems; reactions are grouped by the subsystem or pathway that their identifiers have in BiGG, VMH, KEGG or MetaCyc, so a group may be only a fragment of its pathway.

- H2O + NAD + D-Erythrose4-phosphate → NADH + 2 H+ + 4-Phosphoerythronate in the cytosol. D-erythrose 4-phosphate:NAD+ oxidoreductase (EC 1.2.1.72), encoded by 47715_._244_._peg_._92.
- ATP + Pyridoxal ⇌ ADP + Pyridoxal phosphate + H+ in the cytosol. ATP:pyridoxal 5'-phosphotransferase (EC 2.7.1.35), encoded by 47715_._244_._peg_._2683 or 47715_._244_._peg_._2459.
- H2O + 4-(Phosphonooxy)-threonine → Phosphate + 4-Hydroxy-L-threonine in the cytosol. O-Phospho-4-hydroxy-L-threonine phospho-lyase (adding water) (EC 4.2.3.1), encoded by 47715_._244_._peg_._2460.
- ATP + Pyridoxol ⇌ ADP + H+ + Pyridoxine phosphate in the cytosol. ATP:pyridoxine 5'-phosphotransferase (EC 2.7.1.-, 2.7.1.35), encoded by 47715_._244_._peg_._2683 or 47715_._244_._peg_._2459.
- ATP + PM ⇌ ADP + H+ + Pyridoxamine phosphate in the cytosol. ATP:pyridoxal 5'-phosphotransferase (EC 2.7.1.35), encoded by 47715_._244_._peg_._2683 or 47715_._244_._peg_._2459.
- L-Glutamine + Glyceraldehyde3-phosphate + D-Ribulose5-phosphate → 3 H2O + Phosphate + Pyridoxal phosphate + L-Glutamate + H+ in the cytosol. Pyridoxal 5-phosphate synthase, no gene assigned.

Subsystem: Vitamin B6 metabolism